One subsystem of fwgem Ectocarpus sp6 SP, a genome-scale metabolic model of Ectocarpus: 5 reactions and 7 genes.

reaction | equation | compartment | EC | gene rule | PMID
xyloglucan XLXG oligosaccharide β-galactosidase | XLXG xyloglucan oligosaccharide + H2O -> XXXG xyloglucan oligosaccharide + Galactose | cytosol | - | (Ecto_sp6_S_contig16_4425_1) or (Ecto_sp6_S_contig22_6958_1) or (Ecto_sp6_S_contig5_13284_1) or (Ecto_sp6_S_contig22_6957_1) or (Ecto_sp6_S_contig20_6128_1) or (Ecto_sp6_S_contig14_3431_1) | -
RXN-19378 | XXFG xyloglucan oligosaccharide + H2O -> XXLG xyloglucan oligosaccharide + L-fucopyranose | cytosol | - | Ecto_sp6_S_contig9_18203_1 | -
xyloglucan XXLG oligosaccharide β-galactosidase | XXLG xyloglucan oligosaccharide + H2O -> XXXG xyloglucan oligosaccharide + Galactose | cytosol | - | (Ecto_sp6_S_contig22_6957_1) or (Ecto_sp6_S_contig16_4425_1) or (Ecto_sp6_S_contig5_13284_1) or (Ecto_sp6_S_contig20_6128_1) or (Ecto_sp6_S_contig22_6958_1) or (Ecto_sp6_S_contig14_3431_1) | -
RXN-19379 | XLFG xyloglucan oligosaccharide + H2O -> XLLG xyloglucan oligosaccharide + L-fucopyranose | cytosol | - | Ecto_sp6_S_contig9_18203_1 | -
xyloglucan XLLG oligosaccharide β-galactosidase | XLLG xyloglucan oligosaccharide + 2 H2O -> XXXG xyloglucan oligosaccharide + 2 Galactose | cytosol | - | (Ecto_sp6_S_contig16_4425_1) or (Ecto_sp6_S_contig22_6958_1) or (Ecto_sp6_S_contig5_13284_1) or (Ecto_sp6_S_contig22_6957_1) or (Ecto_sp6_S_contig20_6128_1) or (Ecto_sp6_S_contig14_3431_1) | -

Subsystem: xyloglucan degradation II (exoglucanase)